Fructose and mannose metabolism in Yarrowia lipolytica
Subsystem of Genome-scale model of Yarrowia lipolytica W29 (yhong075-sketch/iyali26_gem), a genome-scale metabolic model of Yarrowia lipolytica. It holds 12 reactions and 11 genes.

- D-fructose 1-phosphate ⇌ D-glyceraldehyde + dihydroxyacetone phosphate + 2 H+_p+1 in the cytoplasm. D-fructose 1-phosphate D-glyceraldehyde-3-phosphate-lyase (EC 4.1.2.13, 4.1.2.19), encoded by COBRAProtein267.
- H2O + beta-D-fructose 2,6-bisphosphate + 2 H+_p+1 → phosphate + D-fructose 6-phosphate in the cytoplasm. fructose-2,6-bisphosphate 2-phosphatase (EC 3.1.3.46), encoded by YALI1_E20885g.
- ATP + D-fructose 6-phosphate → 2 H+_p+1 + ADP + beta-D-fructose 2,6-bisphosphate in the cytoplasm. 6-phosphofructo-2-kinase (EC 2.7.1.105), encoded by YALI1_F35542g or YALI1_D26610g.
- D-mannose 6-phosphate ⇌ D-fructose 6-phosphate + 2 H+_p+1 in the cytoplasm. mannose-6-phosphate isomerase (EC 5.3.1.8), encoded by YALI1_B23834g.
- NADP(+)_C21H28N7O17P3 + D-mannitol ⇌ H+_p+1 + NADPH + D-fructose in the cytoplasm. mannitol dehydrogenase (EC 1.1.1.138), encoded by COBRAProtein951.
- ATP + D-fructose → 2 H+_p+1 + ADP + D-fructose 6-phosphate in the cytoplasm. hexokinase (D-fructose:ATP) (EC 2.7.1.1, 2.7.1.4), encoded by COBRAProtein414.
- NAD + D-glucitol → NADH + D-fructose in the cytoplasm. D-sorbitol dehydrogenase (D-fructose producing) (EC 1.1.1.14), encoded by COBRAProtein140.
- ATP + D-mannose → ADP + D-mannose 6-phosphate in the cytoplasm. hexokinase (D-mannose:ATP) (EC 2.7.1.1, 2.7.1.2, 2.7.1.4, 2.7.1.60, 2.7.1.55, 2.7.1.7), encoded by COBRAProtein414.
- D-mannose 1-phosphate ⇌ D-mannose 6-phosphate in the cytoplasm. phosphomannomutase (EC 5.4.2.8), encoded by YALI1_D16290g.
- NAD + L-glucitol → NADH + L-sorbose in the cytoplasm. L-sorbitol dehydrogenase (L-sorbose-producing) (EC 1.1.1.289), encoded by COBRAProtein140.
- GTP + D-mannose 1-phosphate → 2 H+_p+1 + diphosphate + GDP-alpha-D-mannose in the cytoplasm. mannose-1-phosphate guanylyltransferase (EC 2.7.7.13), encoded by COBRAProtein485 or COBRAProtein486.
- ATP + Dihydroxy-Acetone → 2 H+_p+1 + ADP + dihydroxyacetone phosphate in the cytoplasm. Dihydroxyacetone kinase (EC 2.7.1.29), no gene assigned.

Genes: YALI1_F35542g, YALI1_D26610g, COBRAProtein267, COBRAProtein140, YALI1_E20885g, COBRAProtein414, COBRAProtein485, COBRAProtein486, YALI1_B23834g, YALI1_D16290g, COBRAProtein951